Path2Models BMID000000142294: Pantothenate and CoA biosynthesis
Organism: Methanolobus psychrophilus R15
11 reactions and 11 genes.
The model assigns no subsystems; reactions are grouped by the KEGG pathway of their KEGG reaction, so a group may be only a fragment of its pathway. Arrows are two-way because the pipeline did not curate directions.

1. pyruvate:pyruvate acetaldehydetransferase (decarboxylating) (MNXR392_i), EC 2.2.1.6, 4.1.3.18
   H(+) + 2 pyruvate ⇌ CO(2) + 2-acetyllactate  (intracellular)
   Genes: Mpsy_0437 or Mpsy_0754 or Mpsy_0755 or Mpsy_1667
   KEGG R00006, R00226

2. 2,3-Dihydroxy-3-methylbutanoate:NADP+ oxidoreductase (isomerizing) (MNXR3145_i), EC 1.1.1.86
   H(+) + 2-acetyllactate + NADPH ⇌ NADP(+) + 2,3-dihydroxy-3-methylbutanoate  (intracellular)
   Genes: Mpsy_0756
   KEGG R03051, R04439

3. 2,3-Dihydroxy-3-methylbutanoate hydro-lyase (MNXR1535_i), EC 4.2.1.9
   2,3-dihydroxy-3-methylbutanoate ⇌ H2O + 3-methyl-2-oxobutanoate  (intracellular)
   Genes: Mpsy_2831
   KEGG R01209, R04441

4. L-Valine:2-oxoglutarate aminotransferase (MNXR32586_i), EC 2.6.1.42, 2.6.1.6
   3-methyl-2-oxobutanoate + L-glutamate ⇌ L-valine zwitterion + 2-oxoglutarate  (intracellular)
   Genes: Mpsy_1548
   KEGG R01214

5. N-[(R)-4'-Phosphopantothenoyl]-L-cysteine carboxy-lyase (MNXR4382_i), EC 4.1.1.36
   H(+) + N-[(R)-4-phosphonatopantothenoyl]-L-cysteinate ⇌ CO(2) + D-pantetheine 4'-phosphate  (intracellular)
   Genes: Mpsy_0999
   KEGG R03269

6. ATP:pantetheine-4'-phosphate adenylyltransferase (MNXR4514_i), EC 2.7.7.3
   H(+) + ATP + D-pantetheine 4'-phosphate ⇌ diphosphate(3-) + 3'-dephospho-CoA(2-)  (intracellular)
   Genes: Mpsy_1997
   KEGG R03035

7. Dephospho-CoA nucleotidohydrolase (MNXR1773_i), EC 3.6.1.9
   H2O + 3'-dephospho-CoA(2-) ⇌ 2 H(+) + AMP + D-pantetheine 4'-phosphate  (intracellular)
   Genes: Mpsy_1997
   KEGG R03036

8. (R)-4'-Phosphopantothenate:L-cysteine ligase (MNXR4401_i), EC 6.3.2.5
   H(+) + diphosphate(3-) + AMP + N-[(R)-4-phosphonatopantothenoyl]-L-cysteinate ⇌ ATP + (R)-4'-phosphopantothenate + L-cysteine zwitterion  (intracellular)
   Genes: Mpsy_0999
   KEGG R04230

9. (R)-4'-Phosphopantothenate:L-cysteine ligase (MNXR4400_i), EC 6.3.2.5
   (R)-4'-phosphopantothenate + L-cysteine zwitterion + CTP(3-) ⇌ H(+) + diphosphate(3-) + CMP + N-[(R)-4-phosphonatopantothenoyl]-L-cysteinate  (intracellular)
   Genes: Mpsy_0999
   KEGG R04231

10. (R)-4-phosphopantoate:beta-alanine ligase (AMP-forming) (MNXR9115_i), EC 6.3.2.36
   H(+) + diphosphate(3-) + AMP + (R)-4'-phosphopantothenate ⇌ beta-alanine zwitterion + (R)-4-phosphonatopantoate + ATP  (intracellular)
   Genes: Mpsy_1001
   KEGG R09379

11. ATP:(R)-pantoate 4-phosphotransferase (MNXR9106_i), EC 2.7.1.169
   H(+) + (R)-4-phosphonatopantoate + ADP ⇌ ATP + (R)-pantoate  (intracellular)
   Genes: Mpsy_1000
   KEGG R09378

Genes: Mpsy_1548, Mpsy_2831, Mpsy_0437, Mpsy_0754, Mpsy_0755, Mpsy_1667, Mpsy_0999, Mpsy_0756, Mpsy_1997, Mpsy_1001, Mpsy_1000